One subsystem of GCA_900200035.1 (dienerlab/2026_strain_course), a genome-scale metabolic model of an organism or community that the file does not name: 5 reactions and 6 genes.

1. hydrogen:ferredoxin oxidoreductase, EC 1.12.7.2
   2 H+ + 2 Reducedferredoxin => 2 Oxidizedferredoxin + H2  (cytosol)
   Genes: FZTC01000012_1_123 and FZTC01000012_1_124 and (FZTC01000012_1_126 or FZTC01000022_1_204) and FZTC01000012_1_127 and FZTC01000012_1_128

2. ferredoxin hydrogenase (chemiosmosis), EC 1.12.7.2
   4 H+ [cytosol] + 2 Reducedferredoxin [cytosol] <=> 2 H+ [extracellular space] + 2 Oxidizedferredoxin [cytosol] + H2 [cytosol]
   Genes: FZTC01000012_1_123 and FZTC01000012_1_124 and (FZTC01000012_1_126 or FZTC01000022_1_204) and FZTC01000012_1_127 and FZTC01000012_1_128

3. hydrogenase (ubiquinone-8: 2 protons) (periplasm), EC 1.12.7.2
   2 H+ [cytosol] + H2 [cytosol] + Ubiquinone-8 [cytosol] => 2 H+ [extracellular space] + Ubiquinol-8 [cytosol]
   Genes: FZTC01000012_1_123 and FZTC01000012_1_124 and (FZTC01000012_1_126 or FZTC01000022_1_204) and FZTC01000012_1_127 and FZTC01000012_1_128

4. Hydrogenase (menaquinone8: 2 protons) (periplasm), EC 1.12.7.2
   2 H+ [cytosol] + H2 [cytosol] + Menaquinone 8 [cytosol] => 2 H+ [extracellular space] + Menaquinol 8 [cytosol]
   Genes: FZTC01000012_1_123 and FZTC01000012_1_124 and (FZTC01000012_1_126 or FZTC01000022_1_204) and FZTC01000012_1_127 and FZTC01000012_1_128

5. Hydrogenase (Demethylmenaquinone-8: 2 protons) (periplasm), EC 1.12.7.2
   2 H+ [cytosol] + H2 [cytosol] + 2-Demethylmenaquinone 8 [cytosol] => 2 H+ [extracellular space] + 2-Demethylmenaquinol 8 [cytosol]
   Genes: FZTC01000012_1_123 and FZTC01000012_1_124 and (FZTC01000012_1_126 or FZTC01000022_1_204) and FZTC01000012_1_127 and FZTC01000012_1_128

Genes: FZTC01000012_1_123, FZTC01000012_1_124, FZTC01000012_1_126, FZTC01000022_1_204, FZTC01000012_1_127, FZTC01000012_1_128

Subsystem: hydrogen production VIII